One subsystem of Sinorhizobium meliloti 1021 SEED model (ModelSEED/ProjectNotebooks), a genome-scale metabolic model of Sinorhizobium meliloti 1021: 7 reactions and 14 genes.

1. L-Glutamine amidohydrolase, EC 3.5.1.2
   H2O + L-Glutamine → NH3 + L-Glutamate  (cytosol)
   Genes: peg.3080

2. L-Glutamate:ammonia ligase (ADP-forming), EC 6.3.1.2
   ATP + NH3 + L-Glutamate → ADP + Phosphate + L-Glutamine + H+  (cytosol)
   Genes: (peg.1384) or (peg.2934) or (peg.6072)

3. L-aspartate:L-glutamine amido-ligase (AMP-forming), EC 6.3.5.4
   H2O + ATP + L-Aspartate + L-Glutamine → PPi + AMP + L-Glutamate + L-Asparagine  (cytosol)
   Genes: (peg.5098) or (peg.5995)

4. L-Glutamate racemase, EC 5.1.1.3
   L-Glutamate ⇌ D-Glutamate  (cytosol)
   Genes: peg.3083

5. L-Glutamate:NAD+ oxidoreductase (deaminating), EC 1.4.1.2
   H2O + NAD + L-Glutamate ⇌ NADH + NH3 + 2-Oxoglutarate + H+  (cytosol)
   Genes: peg.4614

6. L-Aspartate:2-oxoglutarate aminotransferase, EC 2.6.1.1
   2-Oxoglutarate + L-Aspartate ⇌ L-Glutamate + Oxaloacetate  (cytosol)
   Genes: (peg.3017) or (peg.3356) or (peg.3619) or (peg.4585)

7. L-Glutamate:NADP+ oxidoreductase (transaminating), EC 1.4.1.13
   NADP + 2 L-Glutamate ⇌ NADPH + 2-Oxoglutarate + L-Glutamine + H+  (cytosol)
   Genes: peg.4104 and peg.4105

Subsystem: Glutamine, Glutamate, Aspartate and Asparagine Biosynthesis